5-aminoimidazole ribonucleotide biosynthesis I in an organism or community that the file does not name
Subsystem of miBC2022_Anaerotardibacter_muris_CLA_AA_M13-draft (thh32/MiMiC2), a genome-scale metabolic model of an organism or community that the file does not name. It holds 3 reactions and 3 genes.

reaction | equation | compartment | EC | gene rule | PMID
rxn02895_c0: 5-Phospho-D-ribosylamine:glycine ligase (ADP-forming) | ATP + Glycine + 5-Phosphoribosylamine → H+ + ADP + Phosphate + GAR | cytosol | 6.3.4.13, 6.3.1.3 | NODE_5_length_169996_cov_67.907809_87831_86560 | -
rxn03084_c0: 5'-Phosphoribosylformylglycinamide:L-glutamine amido-ligase (ADP-forming) | H2O + ATP + L-Glutamine + N-Formyl-GAR → H+ + ADP + Phosphate + L-Glutamate + 5'-Phosphoribosylformylglycinamidine | cytosol | 6.3.5.3 | NODE_1_length_475860_cov_74.251346_271185_267418 | -
rxn02937_c0: 2-(Formamido)-N1-(5-phosphoribosyl)acetamidine cyclo-ligase (ADP-forming) | ATP + 5'-Phosphoribosylformylglycinamidine → H+ + ADP + Phosphate + AIR | cytosol | 6.3.3.1 | NODE_3_length_236490_cov_50.923722_56840_57841 | -

Genes: NODE_5_length_169996_cov_67.907809_87831_86560, NODE_3_length_236490_cov_50.923722_56840_57841, NODE_1_length_475860_cov_74.251346_271185_267418